One subsystem of 1496.3079.PATRIC.KEGGprot.bhi (csbl/cdifficile_diet_interactions), a genome-scale metabolic model of an organism or community that the file does not name: 7 reactions and 16 genes.
The model file names no subsystems; reactions are grouped by the subsystem or pathway that their identifiers have in BiGG, VMH, KEGG or MetaCyc, so a group may be only a fragment of its pathway.
Identifiers like cni:Calni_0776 are KEGG genes, often of other species, which seem to stand in for this genome's matching genes.

reaction | equation | compartment | EC | gene rule | PMID
Butanoyl-Coa:Phosphate Butanoyltransferase | Phosphate + Butyryl-CoA <=> Butanoylphosphate + CoA | cytosol | 2.3.1.19 | cni:Calni_0776 or ddf:DEFDS_1240 or cdf:CD630_01120 or cdf:CD630_07150 or cdf:CD630_24250 | -
Atp:Butanoate 1-Phosphotransferase | ATP + Butyrate <=> ADP + Butanoylphosphate | cytosol | 2.7.2.7 | cdf:CD630_01130 or cdf:CD630_23790 or cdf:CD630_24260 | -
Succinate-Semialdehyde:Nadp+ Oxidoreductase (Coa-Acylating) | NADPH + H+ + Succinyl-CoA <=> NADP + CoA + 4-Oxobutanoate | cytosol | 1.2.1.76 | cdf:CD630_23420 | -
4-Hydroxybutanoate:NAD+ oxidoreductase | 4-Oxobutanoate + NADH + H+ <=> NAD + 4-Hydroxybutanoate | cytosol | 1.1.1.61, 1.2.1.16 | cdc:CD196_2181 | -
RXN-8889 | 4-Hydroxybutanoate + Acetyl-CoA <=> 4-Hydroxybutyryl-CoA + Acetate | cytosol | 2.8.3.- | ctyk:CTK_C07660 or cdf:CD630_23390 or med:MELS_0437 | -
Butanoyl-CoA:acetate CoA-transferase | Butyryl-CoA + Acetate <=> Butyrate + Acetyl-CoA | cytosol | 2.8.3.8 | cdc:CD196_2518 or cdf:CD630_26780 | -
Vinylacetyl-CoA delta3-delta2-isomerase | 3-Butenoyl-CoA <=> Crotonyl-CoA | cytosol | 5.3.3.3 | cdf:CD630_23410 | -

Subsystem: Butanoate metabolism